29391.22 (emmamglass/ProbioticsAndWomensHealth): Folate biosynthesis
Organism: Gemella morbillorum
11 reactions and 8 genes.
The model file names no subsystems; reactions are grouped by the subsystem or pathway that their identifiers have in BiGG, VMH, KEGG or MetaCyc, so a group may be only a fragment of its pathway.
The model names genes by KEGG entries, such as gmo:NCTC11323_00860. These are probably homologs, not this organism's own genes.

- GTP + H2O => Formamidopyrimidine nucleoside triphosphate + H+ in the cytosol. Gtp 8,9-Hydrolase (EC 3.5.4.16), encoded by gmo:NCTC11323_00860 or gmo:NCTC11323_01141.
- H2O + Formamidopyrimidine nucleoside triphosphate <=> Formate + 2,5-Diaminopyrimidine nucleoside triphosphate + H+ in the cytosol. Formamidopyrimidine Nucleoside Triphosphate Amidohydrolase (EC 3.5.4.16), encoded by gmo:NCTC11323_00860 or gmo:NCTC11323_01141.
- 2,5-Diaminopyrimidine nucleoside triphosphate <=> 2,5-Diamino-6-(5'-triphosphoryl-3',4'-trihydroxy-2'-oxopentyl)- amino-4-oxopyrimidine in the cytosol. 2,5-Diaminopyrimidine Nucleoside Triphosphate Mutase (EC 3.5.4.16), encoded by gmo:NCTC11323_00860 or gmo:NCTC11323_01141.
- 2,5-Diamino-6-(5'-triphosphoryl-3',4'-trihydroxy-2'-oxopentyl)- amino-4-oxopyrimidine => H2O + 7,8-Dihydroneopterin 3'-triphosphate in the cytosol. 2-Amino-4-Hydroxy-6-(Erythro-1,2,3-Trihydroxypropyl) Dihydropteridine Triphosphate Hydrolase (EC 3.5.4.16), encoded by gmo:NCTC11323_00860 or gmo:NCTC11323_01141.
- 3 H2O + 7,8-Dihydroneopterin 3'-triphosphate => 3 Phosphate + 2 H+ + Dihydroneopterin in the cytosol. 2-Amino-4-Hydroxy-6-(Erythro-1,2,3-Trihydroxypropyl) Dihydropteridine Triphosphate Phosphohydrolase (Alkaline Optimum) (EC 3.1.3.1), encoded by llm:llmg_1854.
- Dihydroneopterin <=> Glycolaldehyde + 6-hydroxymethyl dihydropterin in the cytosol. Dihydroneopterin Aldolase (EC 4.1.2.25), encoded by gmo:NCTC11323_00384.
- 6-hydroxymethyl dihydropterin + ABEE <=> H2O + Dihydropteroate in the cytosol. 2-Amino-4-hydroxy-6-hydroxymethyl-7,8-dihydropteridine:4- (EC 2.5.1.15), encoded by gmo:NCTC11323_01538.
- ATP + L-Glutamate + Dihydropteroate => Dihydrofolate + ADP + Phosphate + H+ in the cytosol. 7,8-dihydrofolate synthetase (EC 6.3.2.12, 6.3.2.17), encoded by gmo:NCTC11323_01540.
- ATP + 6-hydroxymethyl dihydropterin <=> AMP + 2 H+ + 2-Amino-4-hydroxy-6-hydroxymethyl-7-8-dihydropteridinediphosphate in the cytosol. 2-amino-4-hydroxy-6-hydroxymethyldihydropteridine diphosphokinase (EC 2.7.6.3), encoded by gmo:NCTC11323_00385.
- ABEE + 2-Amino-4-hydroxy-6-hydroxymethyl-7-8-dihydropteridinediphosphate => Dihydropteroate + PPi in the cytosol. (2-amino-4-hydroxy-7,8-dihydropteridin-6-yl)methyl-diphosphate:4-aminobenzoate 2-amino-4-hydroxydihydropteridine-6-methenyltransferase (EC 2.5.1.15), encoded by gmo:NCTC11323_01538.
- H2O + GTP => 8-amino-2,12,12-trihydroxy-4,4a,5a,6,9,10,11,11a,12,12a-decahydro-[1,3,2]dioxaphosphinino[4',5':5,6]pyrano[3,2-g]pteridine 2-oxide + PPi + H+ in the cytosol. Molybdenum Cofactor Biosynthesis Protein 1 (EC 4.1.99.18), encoded by kpf:IX53_07180.

Genes: gmo:NCTC11323_00860, gmo:NCTC11323_01141, gmo:NCTC11323_01538, gmo:NCTC11323_00385, gmo:NCTC11323_01540, gmo:NCTC11323_00384, kpf:IX53_07180, llm:llmg_1854